bsubtilis (hollowjellyfish0405/GEM-Analysis-gapseq-AlphaGEM-Zebrafish): L-rhamnose degradation I
Organism: an organism or community that the file does not name
7 reactions and 3 genes.

1. ATP:L-xylulose 1-phosphotransferase (rxn01390_c0), EC 2.7.1.5
   ATP + L-Lyxulose → H+ + ADP + L-Xylulose 1-phosphate  (cytosol)
   Genes: sp_O05262_O05262

2. L-xylulose 1-phosphate glycolaldehyde-lyase (glycerone-phosphate-forming) (rxn01308_c0), EC 4.1.2.19
   L-Xylulose 1-phosphate ⇌ Glycerone-phosphate + Glycolaldehyde  (cytosol)
   Genes: sp_P40747_P40747

3. L-Rhamnulose-1-phosphate lactaldehyde-lyase (rxn01621_c0), EC 4.1.2.19
   L-Rhamnulose 1-phosphate ⇌ Glycerone-phosphate + L-Lactaldehyde  (cytosol)
   Genes: sp_P40747_P40747

4. L-Rhamnose ketol-isomerase (rxn01761_c0), EC 5.3.1.14
   L-Rhamnose ⇌ L-Rhamnulose  (cytosol)
   Genes: sp_O05264_O05264

5. ATP:L-rhamnulose 1-phosphotransferase (rxn02161_c0), EC 2.7.1.5
   ATP + L-Rhamnulose → H+ + ADP + L-Rhamnulose 1-phosphate  (cytosol)
   Genes: sp_O05262_O05262

6. L-Rhamnose ketol-isomerase (rxn15337_c0), EC 5.3.1.14
   beta-L-Rhamnose ⇌ L-Rhamnulose  (cytosol)
   Genes: sp_O05264_O05264

7. L-Rhamnose ketol-isomerase (rxn15338_c0), EC 5.3.1.14
   alpha-L-Rhamnose ⇌ L-Rhamnulose  (cytosol)
   Genes: sp_O05264_O05264